Nicotinate and nicotinamide metabolism in Lacticaseibacillus rhamnosus
Subsystem of Lactobacillus rhamnosus strain P4 (Tjmoutinho/Lactobacillus), a genome-scale metabolic model of Lacticaseibacillus rhamnosus. It holds 10 reactions and 9 genes.
The model file names no subsystems; reactions are grouped by the subsystem or pathway that their identifiers have in BiGG, VMH, KEGG or MetaCyc, so a group may be only a fragment of its pathway.

reaction | equation | compartment | EC | gene rule | PMID
rxn01646_c: N-Ribosylnicotinamide:orthophosphate ribosyltransferase | Phosphate + N-Ribosylnicotinamide ⇌ H+ + Nicotinamide + Ribose 1-phosphate | cytosol | 2.4.2.1 | 47715_._330_._peg_._1664 | -
rxn00938_c: Nicotinamide amidohydrolase | H2O + Nicotinamide → NH3 + Niacin | cytosol | 3.5.1.19, 3.5.1.4 | 47715_._330_._peg_._2930 | -
rxn01647_c: Nicotinate D-ribonucleoside:orthophosphate ribosyltransferase | Phosphate + Nicotinate D-ribonucleoside ⇌ H+ + Niacin + Ribose 1-phosphate | cytosol | 2.4.2.1 | 47715_._330_._peg_._1664 | -
rxn01265_c: Nicotinate D-ribonucleotide:diphosphate phosphoribosyltransferase | PPi + Nicotinate ribonucleotide ⇌ PRPP + Niacin | cytosol | 2.4.2.11 | 47715_._330_._peg_._2279 or 47715_._330_._peg_._2929 | -
rxn02402_c: Nicotinate-nucleotide:pyrophosphate phosphoribosyltransferase (carboxylating) | H+ + PRPP + Quinolinate → CO2 + PPi + Nicotinate ribonucleotide | cytosol | 2.4.2.19 | 47715_._330_._peg_._1048 | -
rxn02155_c: ATP:nicotinamide-nucleotide adenylyltransferase | ATP + Nicotinate ribonucleotide ⇌ PPi + Deamido-NAD | cytosol | 2.7.7.1, 2.7.7.18 | 47715_._330_._peg_._2481 or 47715_._330_._peg_._2481 | -
rxn00138_c: deamido-NAD+:ammonia ligase (AMP-forming) | ATP + NH3 + Deamido-NAD → NAD + PPi + AMP + 2 H+ | cytosol | 6.3.1.5, 6.3.5.1 | 47715_._330_._peg_._2281 | -
rxn01671_c: ATP:N-ribosylnicotinamide 5'-phosphotransferase | ATP + N-Ribosylnicotinamide ⇌ ADP + H+ + Nicotinamide ribonucleotide | cytosol | 2.7.1.22 | 47715_._330_._peg_._2608 | -
rxn00105_c: ATP:nicotinamide-nucleotide adenylyltransferase | ATP + Nicotinamide ribonucleotide ⇌ NAD + PPi | cytosol | 2.7.7.1, 2.7.7.18 | 47715_._330_._peg_._2481 | -
rxn00077_c: ATP:NAD+ 2'-phosphotransferase | ATP + NAD ⇌ NADP + ADP + H+ | cytosol | 2.7.1.23 | 47715_._330_._peg_._402 | -

Genes: 47715_._330_._peg_._1048, 47715_._330_._peg_._2930, 47715_._330_._peg_._2481, 47715_._330_._peg_._1664, 47715_._330_._peg_._2279, 47715_._330_._peg_._2929, 47715_._330_._peg_._2608, 47715_._330_._peg_._402, 47715_._330_._peg_._2281